One subsystem of SRR9275557.asm1 (Gibbons-Lab/2021_microbiome_course_data), a genome-scale metabolic model of an organism or community that the file does not name: 48 reactions and 23 genes.
The model file names no subsystems; reactions are grouped by the subsystem or pathway that their identifiers have in BiGG, VMH, KEGG or MetaCyc, so a group may be only a fragment of its pathway.

1. D-alanine-D-alanine ligase (reversible), EC 6.3.2.4
   2 D-Alanine + ATP <=> ADP + D-Alanyl-D-alanine + H+ + Phosphate  (cytosol)
   Genes: k141_36_96

2. UDP-N-acetylmuramoyl-L-alanyl-D-glutamyl-meso-2,6-diaminopimeloyl-D-alanyl-D-alanine synthetase, EC 6.3.2.10
   D-Alanyl-D-alanine + ATP + UDP-N-acetylmuramoyl-L-alanyl-D-gamma-glutamyl-meso-2,6-diaminopimelate => ADP + H+ + Phosphate + UDP-N-acetylmuramoyl-L-alanyl-D-glutamyl-meso-2,6-diaminopimeloyl-D-alanyl-D-alanine  (cytosol)
   Genes: k141_5_29

3. Phospho-N-acetylmuramoyl-pentapeptide-transferase (meso-2,6-diaminopimelate), EC 2.7.8.13
   Undecaprenyl phosphate + UDP-N-acetylmuramoyl-L-alanyl-D-glutamyl-meso-2,6-diaminopimeloyl-D-alanyl-D-alanine => Undecaprenyl-diphospho-N-acetylmuramoyl-L-alanyl-D-glutamyl-meso-2,6-diaminopimeloyl-D-alanyl-D-alanine + UMP  (cytosol)
   Genes: k141_5_30

4. UDP-N-acetylglucosamine-N-acetylmuramyl-(pentapeptide)pyrophosphoryl-undecaprenol N-acetylglucosamine transferase, EC 2.4.1.227
   UDP-N-acetyl-D-glucosamine + Undecaprenyl-diphospho-N-acetylmuramoyl-L-alanyl-D-glutamyl-meso-2,6-diaminopimeloyl-D-alanyl-D-alanine => H+ + Undecaprenyl-diphospho-N-acetylmuramoyl-(N-acetylglucosamine)-L-ala-D-glu-meso-2,6-diaminopimeloyl-D-ala-D-ala + UDP  (cytosol)
   Genes: k141_5_33

5. Fatty-acid-CoA ligase (decanoate transport via vectoral Co-A coupling)
   ATP [cytosol] + CoA [cytosol] + Decanoate (n-C10:0) [periplasm] + H+ [periplasm] => AMP [cytosol] + Decanoyl-CoA (n-C10:0CoA) [cytosol] + H+ [cytosol] + Diphosphate [cytosol]
   Genes: k141_17_15 or k141_21_11

6. Fatty-acid-CoA thioesterase (decanoate), EC 3.1.2.2
   Decanoyl-CoA (n-C10:0CoA) + H2O => CoA + Decanoate (n-C10:0) + H+  (cytosol)
   Genes: k141_17_82

7. Fatty-acid-CoA ligase (dodecanoate transport via vectoral Co-A coupling)
   ATP [cytosol] + CoA [cytosol] + Dodecanoate (n-C12:0) [periplasm] + H+ [periplasm] => AMP [cytosol] + Dodecanoyl-CoA (n-C12:0CoA) [cytosol] + H+ [cytosol] + Diphosphate [cytosol]
   Genes: k141_17_15 or k141_21_11

8. Fatty-acid-CoA thioesterase (dodecanoate), EC 3.1.2.2
   Dodecanoyl-CoA (n-C12:0CoA) + H2O => CoA + Dodecanoate (n-C12:0) + H+  (cytosol)
   Genes: k141_17_82

9. Acyl-[acyl-carrier-protein] synthetase  (n-C12:0), EC 6.2.1.
   Acyl carrier protein + ATP + Dodecanoate (n-C12:0) => AMP + Dodecanoyl-ACP (n-C12:0ACP) + Diphosphate  (cytosol)
   Genes: k141_11_18

10. Fatty-acyl-ACP hydrolase, EC 3.1.2.21
   Dodecanoyl-ACP (n-C12:0ACP) + H2O => Acyl carrier protein + Dodecanoate (n-C12:0) + H+  (cytosol)
   Genes: k141_0_8

11. Acyl-[acyl-carrier-protein] synthetase  (n-C14:1), EC 6.2.1.20
   Acyl carrier protein + ATP + Tetradecenoate (n-C14:1) => AMP + Diphosphate + Cis-tetradec-7-enoyl-[acyl-carrier protein] (n-C14:1)  (cytosol)
   Genes: k141_11_18

12. Fatty-acyl-ACP hydrolase, EC 3.1.2.14
   H2O + Cis-tetradec-7-enoyl-[acyl-carrier protein] (n-C14:1) => Acyl carrier protein + H+ + Tetradecenoate (n-C14:1)  (cytosol)
   Genes: k141_0_8

13. Acyl-[acyl-carrier-protein] synthetase  (n-C16:1)
   Acyl carrier protein + ATP + Hexadecenoate (n-C16:1) => AMP + Cis-hexadec-9-enoyl-[acyl-carrier protein] (n-C16:1) + Diphosphate  (cytosol)
   Genes: k141_11_18

14. Fatty-acyl-ACP hydrolase, EC 3.1.2.14
   H2O + Cis-hexadec-9-enoyl-[acyl-carrier protein] (n-C16:1) => Acyl carrier protein + H+ + Hexadecenoate (n-C16:1)  (cytosol)
   Genes: k141_0_8

15. Acyl-[acyl-carrier-protein] synthetase  (n-C8:0), EC 6.2.1.
   Acyl carrier protein + ATP + Octanoate (n-C8:0) => AMP + Octanoyl-ACP (n-C8:0ACP) + Diphosphate  (cytosol)
   Genes: k141_11_18

16. Fatty-acyl-ACP hydrolase, EC 3.1.2.21
   H2O + Octanoyl-ACP (n-C8:0ACP) => Acyl carrier protein + H+ + Octanoate (n-C8:0)  (cytosol)

17. Fatty-acid-CoA ligase (tetradecanoate transport via vectoral Co-A coupling)
   ATP [cytosol] + CoA [cytosol] + H+ [periplasm] + Tetradecanoate (n-C14:0) [periplasm] => AMP [cytosol] + H+ [cytosol] + Diphosphate [cytosol] + Tetradecanoyl-CoA (n-C14:0CoA) [cytosol]
   Genes: k141_17_15 or k141_21_11

18. Fatty-acid-CoA thioesterase (tetradecanoate), EC 3.1.2.2
   H2O + Tetradecanoyl-CoA (n-C14:0CoA) => CoA + H+ + Tetradecanoate (n-C14:0)  (cytosol)
   Genes: k141_17_82

19. Fatty-acid-CoA ligase (tetradecenoate transport via vectoral Co-A coupling)
   ATP [cytosol] + CoA [cytosol] + H+ [periplasm] + Tetradecenoate (n-C14:1) [periplasm] => AMP [cytosol] + H+ [cytosol] + Diphosphate [cytosol] + Tetradecenoyl-CoA (n-C14:1CoA) [cytosol]
   Genes: k141_17_15 or k141_21_11

20. Fatty-acid-CoA thioesterase (tetradecenoate)
   H2O + Tetradecenoyl-CoA (n-C14:1CoA) => CoA + H+ + Tetradecenoate (n-C14:1)  (cytosol)
   Genes: k141_17_82

21. Fatty-acid-CoA ligase (hexadecanoate transport via vectoral Co-A coupling)
   ATP [cytosol] + CoA [cytosol] + H+ [periplasm] + Hexadecanoate (n-C16:0) [periplasm] => AMP [cytosol] + H+ [cytosol] + Palmitoyl-CoA (n-C16:0CoA) [cytosol] + Diphosphate [cytosol]
   Genes: k141_17_15 or k141_21_11

22. Fatty-acid-CoA thioesterase (hexadecanoate), EC 3.1.2.2, 3.1.2.22
   H2O + Palmitoyl-CoA (n-C16:0CoA) => CoA + H+ + Hexadecanoate (n-C16:0)  (cytosol)
   Genes: k141_17_82

23. Fatty-acid-CoA ligase (hexadecenoate transport via vectoral Co-A coupling)
   ATP [cytosol] + CoA [cytosol] + H+ [periplasm] + Hexadecenoate (n-C16:1) [periplasm] => AMP [cytosol] + H+ [cytosol] + Hexadecenoyl-CoA (n-C16:1CoA) [cytosol] + Diphosphate [cytosol]
   Genes: k141_17_15 or k141_21_11

24. Fatty-acid-CoA thioesterase (hexadecenoate)
   H2O + Hexadecenoyl-CoA (n-C16:1CoA) => CoA + H+ + Hexadecenoate (n-C16:1)  (cytosol)
   Genes: k141_17_82

25. Fatty-acid-CoA ligase (octadecanoate transport via vectoral Co-A coupling)
   ATP [cytosol] + CoA [cytosol] + H+ [periplasm] + Octadecanoate (n-C18:0) [periplasm] => AMP [cytosol] + H+ [cytosol] + Diphosphate [cytosol] + Stearoyl-CoA (n-C18:0CoA) [cytosol]
   Genes: k141_17_15 or k141_21_11

26. Fatty-acid-CoA thioesterase (octadecanoate), EC 3.1.2.2
   H2O + Stearoyl-CoA (n-C18:0CoA) => CoA + H+ + Octadecanoate (n-C18:0)  (cytosol)
   Genes: k141_17_82

27. Fatty-acid-CoA ligase (octadecenoate transport via vectoral Co-A coupling)
   ATP [cytosol] + CoA [cytosol] + H+ [periplasm] + Octadecenoate (n-C18:1) [periplasm] => AMP [cytosol] + H+ [cytosol] + Octadecenoyl-CoA (n-C18:1CoA) [cytosol] + Diphosphate [cytosol]
   Genes: k141_17_15 or k141_21_11

28. Fatty-acid-CoA thioesterase (octadecenoate)
   H2O + Octadecenoyl-CoA (n-C18:1CoA) => CoA + H+ + Octadecenoate (n-C18:1)  (cytosol)
   Genes: k141_17_82

29. Fatty-acid-CoA ligase (hexanoate transport via vectoral Co-A coupling)
   ATP [cytosol] + CoA [cytosol] + H+ [periplasm] + Hexanoate (n-C6:0) [periplasm] => AMP [cytosol] + H+ [cytosol] + Hexanoyl-CoA (n-C6:0CoA) [cytosol] + Diphosphate [cytosol]
   Genes: k141_17_15 or k141_21_11

30. Fatty-acid-CoA thioesterase (hexanoate)
   H2O + Hexanoyl-CoA (n-C6:0CoA) => CoA + H+ + Hexanoate (n-C6:0)  (cytosol)
   Genes: k141_17_82

31. Fatty-acid-CoA ligase (octanoate transport via vectoral Co-A coupling)
   ATP [cytosol] + CoA [cytosol] + H+ [periplasm] + Octanoate (n-C8:0) [periplasm] => AMP [cytosol] + H+ [cytosol] + Octanoyl-CoA (n-C8:0CoA) [cytosol] + Diphosphate [cytosol]
   Genes: k141_17_15 or k141_21_11

32. Fatty-acid-CoA thioesterase (octanoate)
   H2O + Octanoyl-CoA (n-C8:0CoA) => CoA + H+ + Octanoate (n-C8:0)  (cytosol)
   Genes: k141_17_82

33. Glucosamine-1-phosphate N-acetyltransferase, EC 2.3.1.157, 2.3.1.4
   Acetyl-CoA + D-Glucosamine 1-phosphate => N-Acetyl-D-glucosamine 1-phosphate + CoA + H+  (cytosol)
   Genes: k141_64_10

34. UDP-N-acetylglucosamine diphosphorylase, EC 2.7.7.23
   N-Acetyl-D-glucosamine 1-phosphate + H+ + UTP => Diphosphate + UDP-N-acetyl-D-glucosamine  (cytosol)
   Genes: k141_64_10

35. UDP-N-acetylglucosamine 1-carboxyvinyltransferase, EC 2.5.1.7
   Phosphoenolpyruvate + UDP-N-acetyl-D-glucosamine => Phosphate + UDP-N-acetyl-3-O-(1-carboxyvinyl)-D-glucosamine  (cytosol)
   Genes: k141_12_26

36. UDP-N-acetylenolpyruvoylglucosamine reductase, EC 1.3.1.98
   H+ + NADPH + UDP-N-acetyl-3-O-(1-carboxyvinyl)-D-glucosamine => NADP+ + UDP-N-acetylmuramate  (cytosol)
   Genes: k141_32_114

37. UDP-N-acetylmuramoyl-L-alanine synthetase, EC 6.3.2.8
   L-Alanine + ATP + UDP-N-acetylmuramate => ADP + H+ + Phosphate + UDP-N-acetylmuramoyl-L-alanine  (cytosol)
   Genes: k141_5_34

38. UDP-N-acetylmuramoyl-L-alanyl-D-glutamate synthetase, EC 6.3.2.9
   ATP + D-Glutamate + UDP-N-acetylmuramoyl-L-alanine => ADP + H+ + Phosphate + UDP-N-acetylmuramoyl-L-alanyl-D-glutamate  (cytosol)
   Genes: k141_5_31

39. UDP-N-acetylmuramoyl-L-alanyl-D-glutamyl-meso-2,6-diaminopimelate synthetase, EC 6.3.2.13
   Meso-2,6-Diaminoheptanedioate + ATP + UDP-N-acetylmuramoyl-L-alanyl-D-glutamate => ADP + H+ + Phosphate + UDP-N-acetylmuramoyl-L-alanyl-D-gamma-glutamyl-meso-2,6-diaminopimelate  (cytosol)
   Genes: k141_25_93 or k141_5_29 or k141_5_31

40. UTP-glucose-1-phosphate uridylyltransferase (irreversible), EC 2.7.7.64, 2.7.7.9
   D-Glucose 1-phosphate + H+ + UTP => Diphosphate + UDPglucose  (cytosol)
   Genes: k141_19_9 or k141_24_24

41. Glutamine-fructose-6-phosphate transaminase, EC 2.6.1.16
   D-Fructose 6-phosphate + L-Glutamine => D-Glucosamine 6-phosphate + L-Glutamate  (cytosol)
   Genes: k141_51_2

42. Phosphoglucosamine mutase, EC 5.4.2.10
   D-Glucosamine 1-phosphate <=> D-Glucosamine 6-phosphate  (cytosol)
   Genes: k141_51_14

43. Glutamate racemase, EC 5.1.1.3
   D-Glutamate <=> L-Glutamate  (cytosol)
   Genes: k141_52_42

44. Myo-inositol 1-phosphatase, EC 3.1.3.25
   H2O + 1D-myo-Inositol 1-phosphate => Myo-Inositol + Phosphate  (cytosol)
   Genes: k141_42_45

45. Undecaprenyl-diphosphatase
   H2O + Undecaprenyl diphosphate => H+ + Phosphate + Undecaprenyl phosphate  (cytosol)
   Genes: k141_24_42

46. Undecaprenyl-diphosphatase (periplasm)
   H2O + Undecaprenyl diphosphate => H+ + Phosphate + Undecaprenyl phosphate  (extracellular space)
   Genes: k141_24_42

47. GDP-mannose phyrophosphatase, EC 3.6.1.-, 3.6.1.21
   GDP-D-mannose + H2O => GMP + 2 H+ + D-Mannose 1-phosphate  (cytosol)

48. Mannose-1-phosphate guanylyltransferase (GDP), EC 2.7.7.22
   GDP + H+ + D-Mannose 1-phosphate => GDP-D-mannose + Phosphate  (cytosol)
   Genes: k141_21_19

Genes: k141_11_18, k141_36_96, k141_0_8, k141_17_82, k141_17_15, k141_21_11, k141_64_10, k141_19_9, k141_24_24, k141_51_2, k141_52_42, k141_21_19, k141_42_45, k141_5_30, k141_51_14, k141_25_93, k141_5_29, k141_5_31, k141_12_26, k141_5_33, k141_5_34, k141_32_114, k141_24_42

Subsystem: Cell Envelope Biosynthesis